One subsystem of Mus musculus (SchroederLabWSU/ecMMU1868-TPS), a genome-scale metabolic model of Mus musculus: 157 reactions and 11 genes.

1. Alpha-fucosidase, extracellular
   H2O + Keratan Sulfate I → L-Fucose + Keratan Sulfate I, Degradation Product 1  (extracellular)
   Genes: Fuca2
   MetaNetX MNXR99685

2. Alpha-fucosidase, lysosomal
   H2O + Keratan Sulfate I → L-Fucose + Keratan Sulfate I, Degradation Product 1  (lysosome)
   Genes: Fuca1
   MetaNetX MNXR99685

3. Glycosylasparaginase, lysosomal
   H2O + Keratan Sulfate I, Degradation Product 1 → Protein Asparagine + Keratan Sulfate I, Degradation Product 2  (lysosome)
   Genes: Aga
   MetaNetX MNXR100044

4. Endo-beta-N-acetylglucosaminidase, lysosomal
   H2O + Keratan Sulfate I, Degradation Product 2 → N-Acetyl-D-Glucosamine + Keratan Sulfate I, Degradation Product 3  (lysosome)
   MetaNetX MNXR97921

5. Sialidase, lysosomal
   H2O + Keratan Sulfate I, Degradation Product 3 → N-Acetylneuraminate + Keratan Sulfate I, Degradation Product 4  (lysosome)
   Genes: Ctsa and Glb1 and Galns and Neu1
   MetaNetX MNXR104386

6. Galactose-6-sulfate sulfatase, lysosomal
   H2O + Keratan Sulfate I, Degradation Product 4 → H+ + Keratan Sulfate I, Degradation Product 5 + Sulfate  (lysosome)
   Genes: Ctsa and Glb1 and Galns and Neu1
   MetaNetX MNXR104209

7. Beta-galactosidase, lysosomal
   2 H2O + Keratan Sulfate I, Degradation Product 5 → 2 D-Galactose + Keratan Sulfate I, Degradation Product 6  (lysosome)
   Genes: Ctsa and Glb1 and Galns and Neu1
   MetaNetX MNXR99946

8. Beta-N-acetylhexosaminidase A, lysosomal
   3 H2O + Keratan Sulfate I, Degradation Product 6 → 2 N-Acetyl-D-Glucosamine + H+ + Keratan Sulfate I, Degradation Product 8 + Sulfate  (lysosome)
   Genes: Hexa
   MetaNetX MNXR101857

9. Beta-galactosidase, lysosomal
   H2O + Keratan Sulfate I, Degradation Product 8 → D-Galactose + Keratan Sulfate I, Degradation Product 9  (lysosome)
   Genes: Ctsa and Glb1 and Galns and Neu1
   MetaNetX MNXR99947

10. Beta-N-acetylhexosaminidase A, lysosomal
   2 H2O + Keratan Sulfate I, Degradation Product 9 → N-Acetyl-D-Glucosamine + H+ + Keratan Sulfate I, Degradation Product 11 + Sulfate  (lysosome)
   Genes: Hexa
   MetaNetX MNXR101836

11. Beta-galactosidase, lysosomal
   H2O + Keratan Sulfate I, Degradation Product 11 → D-Galactose + Keratan Sulfate I, Degradation Product 12  (lysosome)
   Genes: Ctsa and Glb1 and Galns and Neu1
   MetaNetX MNXR99948

12. Beta-N-acetylhexosaminidase A, lysosomal
   2 H2O + Keratan Sulfate I, Degradation Product 12 → N-Acetyl-D-Glucosamine + H+ + Keratan Sulfate I, Degradation Product 14 + Sulfate  (lysosome)
   Genes: Hexa
   MetaNetX MNXR101837

13. Beta-galactosidase, lysosomal
   H2O + Keratan Sulfate I, Degradation Product 14 → D-Galactose + Keratan Sulfate I, Degradation Product 15  (lysosome)
   Genes: Ctsa and Glb1 and Galns and Neu1
   MetaNetX MNXR99949

14. Beta-N-acetylhexosaminidase A, lysosomal
   2 H2O + Keratan Sulfate I, Degradation Product 15 → N-Acetyl-D-Glucosamine + H+ + Keratan Sulfate I, Degradation Product 17 + Sulfate  (lysosome)
   Genes: Hexa
   MetaNetX MNXR101838

15. Beta-galactosidase, lysosomal
   H2O + Keratan Sulfate I, Degradation Product 17 → D-Galactose + Keratan Sulfate I, Degradation Product 18  (lysosome)
   Genes: Ctsa and Glb1 and Galns and Neu1
   MetaNetX MNXR99950

16. Beta-N-acetylhexosaminidase A, lysosomal
   2 H2O + Keratan Sulfate I, Degradation Product 18 → N-Acetyl-D-Glucosamine + H+ + Keratan Sulfate I, Degradation Product 20 + Sulfate  (lysosome)
   Genes: Hexa
   MetaNetX MNXR101839

17. Beta-galactosidase, lysosomal
   H2O + Keratan Sulfate I, Degradation Product 20 → D-Galactose + Keratan Sulfate I, Degradation Product 21  (lysosome)
   Genes: Ctsa and Glb1 and Galns and Neu1
   MetaNetX MNXR99951

18. Beta-N-acetylhexosaminidase A, lysosomal
   2 H2O + Keratan Sulfate I, Degradation Product 21 → N-Acetyl-D-Glucosamine + H+ + Keratan Sulfate I, Degradation Product 23 + Sulfate  (lysosome)
   Genes: Hexa
   MetaNetX MNXR101840

19. Beta-galactosidase, lysosomal
   H2O + Keratan Sulfate I, Degradation Product 23 → D-Galactose + Keratan Sulfate I, Degradation Product 24  (lysosome)
   Genes: Ctsa and Glb1 and Galns and Neu1
   MetaNetX MNXR99952

20. Beta-N-acetylhexosaminidase A, lysosomal
   2 H2O + Keratan Sulfate I, Degradation Product 24 → N-Acetyl-D-Glucosamine + H+ + Keratan Sulfate I, Degradation Product 26 + Sulfate  (lysosome)
   Genes: Hexa
   MetaNetX MNXR101841

21. Beta-galactosidase, lysosomal
   H2O + Keratan Sulfate I, Degradation Product 26 → D-Galactose + Keratan Sulfate I, Degradation Product 27  (lysosome)
   Genes: Ctsa and Glb1 and Galns and Neu1
   MetaNetX MNXR99934

22. Beta-N-acetylhexosaminidase A, lysosomal
   2 H2O + Keratan Sulfate I, Degradation Product 27 → N-Acetyl-D-Glucosamine + H+ + Keratan Sulfate I, Degradation Product 29 + Sulfate  (lysosome)
   Genes: Hexa
   MetaNetX MNXR101842

23. Beta-galactosidase, lysosomal
   H2O + Keratan Sulfate I, Degradation Product 29 → D-Galactose + Keratan Sulfate I, Degradation Product 30  (lysosome)
   Genes: Ctsa and Glb1 and Galns and Neu1
   MetaNetX MNXR99935

24. Beta-N-acetylhexosaminidase A, lysosomal
   2 H2O + Keratan Sulfate I, Degradation Product 30 → N-Acetyl-D-Glucosamine + H+ + Keratan Sulfate I, Degradation Product 32 + Sulfate  (lysosome)
   Genes: Hexa
   MetaNetX MNXR101843

25. Beta-galactosidase, lysosomal
   H2O + Keratan Sulfate I, Degradation Product 32 → D-Galactose + Keratan Sulfate I, Degradation Product 33  (lysosome)
   Genes: Ctsa and Glb1 and Galns and Neu1
   MetaNetX MNXR99936

26. Beta-N-acetylhexosaminidase A, lysosomal
   2 H2O + Keratan Sulfate I, Degradation Product 33 → N-Acetyl-D-Glucosamine + H+ + Keratan Sulfate I, Degradation Product 35 + Sulfate  (lysosome)
   Genes: Hexa
   MetaNetX MNXR101844

27. Beta-galactosidase, lysosomal
   H2O + Keratan Sulfate I, Degradation Product 35 → D-Galactose + Keratan Sulfate I, Degradation Product 36  (lysosome)
   Genes: Ctsa and Glb1 and Galns and Neu1
   MetaNetX MNXR99937

28. Beta-N-acetylhexosaminidase A, lysosomal
   2 H2O + Keratan Sulfate I, Degradation Product 36 → N-Acetyl-D-Glucosamine + H+ + Keratan Sulfate I, Degradation Product 38 + Sulfate  (lysosome)
   Genes: Hexa
   MetaNetX MNXR101845

29. Beta-galactosidase, lysosomal
   H2O + Keratan Sulfate I, Degradation Product 38 → D-Galactose + Keratan Sulfate I, Degradation Product 39  (lysosome)
   Genes: Ctsa and Glb1 and Galns and Neu1
   MetaNetX MNXR99938

30. Beta-N-acetylhexosaminidase, lysosomal
   H2O + Keratan Sulfate I, Degradation Product 39 → N-Acetyl-D-Glucosamine + Keratan Sulfate I, Degradation Product 40  (lysosome)
   Genes: Hexa
   MetaNetX MNXR101821

31. Beta-galactosidase, lysosomal
   H2O + Keratan Sulfate I, Degradation Product 40 → D-Galactose + Keratan Sulfate I, Degradation Product 41  (lysosome)
   Genes: Ctsa and Glb1 and Galns and Neu1
   MetaNetX MNXR99939

32. Beta-N-acetylhexosaminidase, lysosomal
   H2O + Keratan Sulfate I, Degradation Product 41 → N-Acetyl-D-Glucosamine + (Alpha-D-Mannosyl)2-Beta-D-Mannosyl-N-Acetylglucosamine  (lysosome)
   Genes: Hexa and Hexb
   MetaNetX MNXR101822

33. Beta-N-acetylhexosaminidase, lysosomal
   H2O + Keratan Sulfate I, Degradation Product 41 → N-Acetyl-D-Glucosamine + (Alpha-D-Mannosyl)2-Beta-D-Mannosyl-N-Acetylglucosamine  (lysosome)
   Genes: Hexa
   MetaNetX MNXR101822

34. Beta-N-acetylhexosaminidase, lysosomal
   H2O + Keratan Sulfate I, Degradation Product 41 → N-Acetyl-D-Glucosamine + (Alpha-D-Mannosyl)2-Beta-D-Mannosyl-N-Acetylglucosamine  (lysosome)
   Genes: Hexb
   MetaNetX MNXR101822

35. Beta-galactosidase, lysosomal
   H2O + Keratan Sulfate I, Degradation Product 40 → D-Galactose + Keratan Sulfate I, Degradation Product 41  (lysosome)
   Genes: Ctsa and Glb1
   MetaNetX MNXR99939

36. Beta-N-acetylhexosaminidase, lysosomal
   H2O + Keratan Sulfate I, Degradation Product 39 → N-Acetyl-D-Glucosamine + Keratan Sulfate I, Degradation Product 40  (lysosome)
   Genes: Hexb
   MetaNetX MNXR101821

37. Beta-N-acetylhexosaminidase, lysosomal
   H2O + Keratan Sulfate I, Degradation Product 39 → N-Acetyl-D-Glucosamine + Keratan Sulfate I, Degradation Product 40  (lysosome)
   Genes: Hexa and Hexb
   MetaNetX MNXR101821

38. Beta-galactosidase, lysosomal
   H2O + Keratan Sulfate I, Degradation Product 38 → D-Galactose + Keratan Sulfate I, Degradation Product 39  (lysosome)
   Genes: Ctsa and Glb1
   MetaNetX MNXR99938

39. Galactose-6-sulfate sulfatase, lysosomal (reversible)
   H+ + Keratan Sulfate I, Degradation Product 5 + Sulfate → H2O + Keratan Sulfate I, Degradation Product 4  (lysosome)
   Genes: Ctsa and Glb1 and Galns and Neu1
   MetaNetX MNXR104209

40. N-acetylglucosamine-6-sulfatase, lysosomal (reversible)
   H+ + Keratan Sulfate I, Degradation Product 7 + Sulfate → H2O + Keratan Sulfate I, Degradation Product 6  (lysosome)
   Genes: Gns
   MetaNetX MNXR104210

41. Beta-N-acetylhexosaminidase A, lysosomal
   3 H2O + Keratan Sulfate I, Degradation Product 6 → 2 N-Acetyl-D-Glucosamine + H+ + Keratan Sulfate I, Degradation Product 8 + Sulfate  (lysosome)
   Genes: Hexa and Hexb
   MetaNetX MNXR101857

42. Beta-galactosidase, lysosomal
   H2O + Keratan Sulfate I, Degradation Product 8 → D-Galactose + Keratan Sulfate I, Degradation Product 9  (lysosome)
   Genes: Ctsa and Glb1
   MetaNetX MNXR99947

43. Beta-N-acetylhexosaminidase A, lysosomal
   2 H2O + Keratan Sulfate I, Degradation Product 9 → N-Acetyl-D-Glucosamine + H+ + Keratan Sulfate I, Degradation Product 11 + Sulfate  (lysosome)
   Genes: Hexa and Hexb
   MetaNetX MNXR101836

44. Beta-galactosidase, lysosomal
   H2O + Keratan Sulfate I, Degradation Product 11 → D-Galactose + Keratan Sulfate I, Degradation Product 12  (lysosome)
   Genes: Ctsa and Glb1
   MetaNetX MNXR99948

45. Beta-N-acetylhexosaminidase A, lysosomal
   2 H2O + Keratan Sulfate I, Degradation Product 12 → N-Acetyl-D-Glucosamine + H+ + Keratan Sulfate I, Degradation Product 14 + Sulfate  (lysosome)
   Genes: Hexa and Hexb
   MetaNetX MNXR101837

46. Beta-galactosidase, lysosomal
   H2O + Keratan Sulfate I, Degradation Product 14 → D-Galactose + Keratan Sulfate I, Degradation Product 15  (lysosome)
   Genes: Ctsa and Glb1
   MetaNetX MNXR99949

47. Beta-N-acetylhexosaminidase A, lysosomal
   2 H2O + Keratan Sulfate I, Degradation Product 15 → N-Acetyl-D-Glucosamine + H+ + Keratan Sulfate I, Degradation Product 17 + Sulfate  (lysosome)
   Genes: Hexa and Hexb
   MetaNetX MNXR101838

48. Beta-galactosidase, lysosomal
   H2O + Keratan Sulfate I, Degradation Product 17 → D-Galactose + Keratan Sulfate I, Degradation Product 18  (lysosome)
   Genes: Ctsa and Glb1
   MetaNetX MNXR99950

49. Beta-N-acetylhexosaminidase A, lysosomal
   2 H2O + Keratan Sulfate I, Degradation Product 18 → N-Acetyl-D-Glucosamine + H+ + Keratan Sulfate I, Degradation Product 20 + Sulfate  (lysosome)
   Genes: Hexa and Hexb
   MetaNetX MNXR101839

50. Beta-galactosidase, lysosomal
   H2O + Keratan Sulfate I, Degradation Product 20 → D-Galactose + Keratan Sulfate I, Degradation Product 21  (lysosome)
   Genes: Ctsa and Glb1
   MetaNetX MNXR99951

51. Beta-N-acetylhexosaminidase A, lysosomal
   2 H2O + Keratan Sulfate I, Degradation Product 21 → N-Acetyl-D-Glucosamine + H+ + Keratan Sulfate I, Degradation Product 23 + Sulfate  (lysosome)
   Genes: Hexa and Hexb
   MetaNetX MNXR101840

52. Beta-galactosidase, lysosomal
   H2O + Keratan Sulfate I, Degradation Product 23 → D-Galactose + Keratan Sulfate I, Degradation Product 24  (lysosome)
   Genes: Ctsa and Glb1
   MetaNetX MNXR99952

53. Beta-N-acetylhexosaminidase A, lysosomal
   2 H2O + Keratan Sulfate I, Degradation Product 24 → N-Acetyl-D-Glucosamine + H+ + Keratan Sulfate I, Degradation Product 26 + Sulfate  (lysosome)
   Genes: Hexa and Hexb
   MetaNetX MNXR101841

54. Beta-galactosidase, lysosomal
   H2O + Keratan Sulfate I, Degradation Product 26 → D-Galactose + Keratan Sulfate I, Degradation Product 27  (lysosome)
   Genes: Ctsa and Glb1
   MetaNetX MNXR99934

55. Beta-N-acetylhexosaminidase A, lysosomal
   2 H2O + Keratan Sulfate I, Degradation Product 27 → N-Acetyl-D-Glucosamine + H+ + Keratan Sulfate I, Degradation Product 29 + Sulfate  (lysosome)
   Genes: Hexa and Hexb
   MetaNetX MNXR101842

56. Beta-galactosidase, lysosomal
   H2O + Keratan Sulfate I, Degradation Product 29 → D-Galactose + Keratan Sulfate I, Degradation Product 30  (lysosome)
   Genes: Ctsa and Glb1
   MetaNetX MNXR99935

57. Beta-N-acetylhexosaminidase A, lysosomal
   2 H2O + Keratan Sulfate I, Degradation Product 30 → N-Acetyl-D-Glucosamine + H+ + Keratan Sulfate I, Degradation Product 32 + Sulfate  (lysosome)
   Genes: Hexa and Hexb
   MetaNetX MNXR101843

58. Beta-galactosidase, lysosomal
   H2O + Keratan Sulfate I, Degradation Product 32 → D-Galactose + Keratan Sulfate I, Degradation Product 33  (lysosome)
   Genes: Ctsa and Glb1
   MetaNetX MNXR99936

59. Beta-N-acetylhexosaminidase A, lysosomal
   2 H2O + Keratan Sulfate I, Degradation Product 33 → N-Acetyl-D-Glucosamine + H+ + Keratan Sulfate I, Degradation Product 35 + Sulfate  (lysosome)
   Genes: Hexa and Hexb
   MetaNetX MNXR101844

60. Beta-galactosidase, lysosomal
   H2O + Keratan Sulfate I, Degradation Product 35 → D-Galactose + Keratan Sulfate I, Degradation Product 36  (lysosome)
   Genes: Ctsa and Glb1
   MetaNetX MNXR99937

61. Beta-N-acetylhexosaminidase A, lysosomal
   2 H2O + Keratan Sulfate I, Degradation Product 36 → N-Acetyl-D-Glucosamine + H+ + Keratan Sulfate I, Degradation Product 38 + Sulfate  (lysosome)
   Genes: Hexa and Hexb
   MetaNetX MNXR101845

62. N-acetylglucosamine-6-sulfatase, lysosomal (reversible)
   H+ + Keratan Sulfate I, Degradation Product 10 + Sulfate → H2O + Keratan Sulfate I, Degradation Product 9  (lysosome)
   Genes: Gns
   MetaNetX MNXR104211

63. N-acetylglucosamine-6-sulfatase, lysosomal
   H2O + Keratan Sulfate I, Degradation Product 9 → H+ + Keratan Sulfate I, Degradation Product 10 + Sulfate  (lysosome)
   Genes: Gns
   MetaNetX MNXR104211

64. Beta-N-acetylhexosaminidase, lysosomal
   H2O + Keratan Sulfate I, Degradation Product 10 → N-Acetyl-D-Glucosamine + Keratan Sulfate I, Degradation Product 11  (lysosome)
   Genes: Hexa
   MetaNetX MNXR101810

65. Beta-N-acetylhexosaminidase, lysosomal
   H2O + Keratan Sulfate I, Degradation Product 10 → N-Acetyl-D-Glucosamine + Keratan Sulfate I, Degradation Product 11  (lysosome)
   Genes: Hexa and Hexb
   MetaNetX MNXR101810

66. N-acetylglucosamine-6-sulfatase, lysosomal (reversible)
   H+ + Keratan Sulfate I, Degradation Product 13 + Sulfate → H2O + Keratan Sulfate I, Degradation Product 12  (lysosome)
   Genes: Gns
   MetaNetX MNXR104212

67. N-acetylglucosamine-6-sulfatase, lysosomal
   H2O + Keratan Sulfate I, Degradation Product 12 → H+ + Keratan Sulfate I, Degradation Product 13 + Sulfate  (lysosome)
   Genes: Gns
   MetaNetX MNXR104212

68. Beta-N-acetylhexosaminidase, lysosomal
   H2O + Keratan Sulfate I, Degradation Product 13 → N-Acetyl-D-Glucosamine + Keratan Sulfate I, Degradation Product 14  (lysosome)
   Genes: Hexa
   MetaNetX MNXR101811

69. Beta-N-acetylhexosaminidase, lysosomal
   H2O + Keratan Sulfate I, Degradation Product 13 → N-Acetyl-D-Glucosamine + Keratan Sulfate I, Degradation Product 14  (lysosome)
   Genes: Hexb
   MetaNetX MNXR101811

70. Beta-N-acetylhexosaminidase, lysosomal
   H2O + Keratan Sulfate I, Degradation Product 13 → N-Acetyl-D-Glucosamine + Keratan Sulfate I, Degradation Product 14  (lysosome)
   Genes: Hexa and Hexb
   MetaNetX MNXR101811

71. N-acetylglucosamine-6-sulfatase, lysosomal (reversible)
   H+ + Keratan Sulfate I, Degradation Product 16 + Sulfate → H2O + Keratan Sulfate I, Degradation Product 15  (lysosome)
   Genes: Gns
   MetaNetX MNXR104213

72. N-acetylglucosamine-6-sulfatase, lysosomal
   H2O + Keratan Sulfate I, Degradation Product 15 → H+ + Keratan Sulfate I, Degradation Product 16 + Sulfate  (lysosome)
   Genes: Gns
   MetaNetX MNXR104213

73. Beta-N-acetylhexosaminidase, lysosomal
   H2O + Keratan Sulfate I, Degradation Product 16 → N-Acetyl-D-Glucosamine + Keratan Sulfate I, Degradation Product 17  (lysosome)
   Genes: Hexa
   MetaNetX MNXR101812

74. Beta-N-acetylhexosaminidase, lysosomal
   H2O + Keratan Sulfate I, Degradation Product 16 → N-Acetyl-D-Glucosamine + Keratan Sulfate I, Degradation Product 17  (lysosome)
   Genes: Hexb
   MetaNetX MNXR101812

75. Beta-N-acetylhexosaminidase, lysosomal
   H2O + Keratan Sulfate I, Degradation Product 16 → N-Acetyl-D-Glucosamine + Keratan Sulfate I, Degradation Product 17  (lysosome)
   Genes: Hexa and Hexb
   MetaNetX MNXR101812

76. N-acetylglucosamine-6-sulfatase, lysosomal (reversible)
   H+ + Keratan Sulfate I, Degradation Product 19 + Sulfate → H2O + Keratan Sulfate I, Degradation Product 18  (lysosome)
   Genes: Gns
   MetaNetX MNXR104214

77. N-acetylglucosamine-6-sulfatase, lysosomal
   H2O + Keratan Sulfate I, Degradation Product 18 → H+ + Keratan Sulfate I, Degradation Product 19 + Sulfate  (lysosome)
   Genes: Gns
   MetaNetX MNXR104214

78. Beta-N-acetylhexosaminidase, lysosomal
   H2O + Keratan Sulfate I, Degradation Product 19 → N-Acetyl-D-Glucosamine + Keratan Sulfate I, Degradation Product 20  (lysosome)
   Genes: Hexa and Hexb
   MetaNetX MNXR101813

79. Beta-N-acetylhexosaminidase, lysosomal
   H2O + Keratan Sulfate I, Degradation Product 19 → N-Acetyl-D-Glucosamine + Keratan Sulfate I, Degradation Product 20  (lysosome)
   Genes: Hexa
   MetaNetX MNXR101813

80. Beta-N-acetylhexosaminidase, lysosomal
   H2O + Keratan Sulfate I, Degradation Product 19 → N-Acetyl-D-Glucosamine + Keratan Sulfate I, Degradation Product 20  (lysosome)
   Genes: Hexb
   MetaNetX MNXR101813

81. N-acetylglucosamine-6-sulfatase, lysosomal (reversible)
   H+ + Keratan Sulfate I, Degradation Product 22 + Sulfate → H2O + Keratan Sulfate I, Degradation Product 21  (lysosome)
   Genes: Gns
   MetaNetX MNXR104215

82. N-acetylglucosamine-6-sulfatase, lysosomal
   H2O + Keratan Sulfate I, Degradation Product 21 → H+ + Keratan Sulfate I, Degradation Product 22 + Sulfate  (lysosome)
   Genes: Gns
   MetaNetX MNXR104215

83. Beta-N-acetylhexosaminidase, lysosomal
   H2O + Keratan Sulfate I, Degradation Product 22 → N-Acetyl-D-Glucosamine + Keratan Sulfate I, Degradation Product 23  (lysosome)
   Genes: Hexa and Hexb
   MetaNetX MNXR101814

84. Beta-N-acetylhexosaminidase, lysosomal
   H2O + Keratan Sulfate I, Degradation Product 22 → N-Acetyl-D-Glucosamine + Keratan Sulfate I, Degradation Product 23  (lysosome)
   Genes: Hexa
   MetaNetX MNXR101814

85. Beta-N-acetylhexosaminidase, lysosomal
   H2O + Keratan Sulfate I, Degradation Product 22 → N-Acetyl-D-Glucosamine + Keratan Sulfate I, Degradation Product 23  (lysosome)
   Genes: Hexb
   MetaNetX MNXR101814

86. N-acetylglucosamine-6-sulfatase, lysosomal (reversible)
   H+ + Keratan Sulfate I, Degradation Product 25 + Sulfate → H2O + Keratan Sulfate I, Degradation Product 24  (lysosome)
   Genes: Gns
   MetaNetX MNXR104216

87. N-acetylglucosamine-6-sulfatase, lysosomal
   H2O + Keratan Sulfate I, Degradation Product 24 → H+ + Keratan Sulfate I, Degradation Product 25 + Sulfate  (lysosome)
   Genes: Gns
   MetaNetX MNXR104216

88. Beta-N-acetylhexosaminidase, lysosomal
   H2O + Keratan Sulfate I, Degradation Product 25 → N-Acetyl-D-Glucosamine + Keratan Sulfate I, Degradation Product 26  (lysosome)
   Genes: Hexa and Hexb
   MetaNetX MNXR101815

89. Beta-N-acetylhexosaminidase, lysosomal
   H2O + Keratan Sulfate I, Degradation Product 25 → N-Acetyl-D-Glucosamine + Keratan Sulfate I, Degradation Product 26  (lysosome)
   Genes: Hexa
   MetaNetX MNXR101815

90. Beta-N-acetylhexosaminidase, lysosomal
   H2O + Keratan Sulfate I, Degradation Product 25 → N-Acetyl-D-Glucosamine + Keratan Sulfate I, Degradation Product 26  (lysosome)
   Genes: Hexb
   MetaNetX MNXR101815

91. N-acetylglucosamine-6-sulfatase, lysosomal (reversible)
   H+ + Keratan Sulfate I, Degradation Product 28 + Sulfate → H2O + Keratan Sulfate I, Degradation Product 27  (lysosome)
   Genes: Gns
   MetaNetX MNXR104217

92. N-acetylglucosamine-6-sulfatase, lysosomal
   H2O + Keratan Sulfate I, Degradation Product 27 → H+ + Keratan Sulfate I, Degradation Product 28 + Sulfate  (lysosome)
   Genes: Gns
   MetaNetX MNXR104217

93. Beta-N-acetylhexosaminidase, lysosomal
   H2O + Keratan Sulfate I, Degradation Product 28 → N-Acetyl-D-Glucosamine + Keratan Sulfate I, Degradation Product 29  (lysosome)
   Genes: Hexa
   MetaNetX MNXR101816

94. Beta-N-acetylhexosaminidase, lysosomal
   H2O + Keratan Sulfate I, Degradation Product 28 → N-Acetyl-D-Glucosamine + Keratan Sulfate I, Degradation Product 29  (lysosome)
   Genes: Hexb
   MetaNetX MNXR101816

95. Beta-N-acetylhexosaminidase, lysosomal
   H2O + Keratan Sulfate I, Degradation Product 28 → N-Acetyl-D-Glucosamine + Keratan Sulfate I, Degradation Product 29  (lysosome)
   Genes: Hexa and Hexb
   MetaNetX MNXR101816

96. N-acetylglucosamine-6-sulfatase, lysosomal (reversible)
   H+ + Keratan Sulfate I, Degradation Product 31 + Sulfate → H2O + Keratan Sulfate I, Degradation Product 30  (lysosome)
   Genes: Gns
   MetaNetX MNXR104218

97. N-acetylglucosamine-6-sulfatase, lysosomal
   H2O + Keratan Sulfate I, Degradation Product 30 → H+ + Keratan Sulfate I, Degradation Product 31 + Sulfate  (lysosome)
   Genes: Gns
   MetaNetX MNXR104218

98. Beta-N-acetylhexosaminidase, lysosomal
   H2O + Keratan Sulfate I, Degradation Product 31 → N-Acetyl-D-Glucosamine + Keratan Sulfate I, Degradation Product 32  (lysosome)
   Genes: Hexa
   MetaNetX MNXR101817

99. Beta-N-acetylhexosaminidase, lysosomal
   H2O + Keratan Sulfate I, Degradation Product 31 → N-Acetyl-D-Glucosamine + Keratan Sulfate I, Degradation Product 32  (lysosome)
   Genes: Hexa and Hexb
   MetaNetX MNXR101817

100. N-acetylglucosamine-6-sulfatase, lysosomal (reversible)
   H+ + Keratan Sulfate I, Degradation Product 34 + Sulfate → H2O + Keratan Sulfate I, Degradation Product 33  (lysosome)
   Genes: Gns
   MetaNetX MNXR104220

101. N-acetylglucosamine-6-sulfatase, lysosomal
   H2O + Keratan Sulfate I, Degradation Product 33 → H+ + Keratan Sulfate I, Degradation Product 34 + Sulfate  (lysosome)
   Genes: Gns
   MetaNetX MNXR104220

102. Beta-N-acetylhexosaminidase, lysosomal
   H2O + Keratan Sulfate I, Degradation Product 34 → N-Acetyl-D-Glucosamine + Keratan Sulfate I, Degradation Product 35  (lysosome)
   Genes: Hexa and Hexb
   MetaNetX MNXR101818

103. Beta-N-acetylhexosaminidase, lysosomal
   H2O + Keratan Sulfate I, Degradation Product 34 → N-Acetyl-D-Glucosamine + Keratan Sulfate I, Degradation Product 35  (lysosome)
   Genes: Hexa
   MetaNetX MNXR101818

104. Beta-N-acetylhexosaminidase, lysosomal
   H2O + Keratan Sulfate I, Degradation Product 34 → N-Acetyl-D-Glucosamine + Keratan Sulfate I, Degradation Product 35  (lysosome)
   Genes: Hexb
   MetaNetX MNXR101818

105. N-acetylglucosamine-6-sulfatase, lysosomal (reversible)
   H+ + Keratan Sulfate I, Degradation Product 37 + Sulfate → H2O + Keratan Sulfate I, Degradation Product 36  (lysosome)
   Genes: Gns
   MetaNetX MNXR104221

106. N-acetylglucosamine-6-sulfatase, lysosomal
   H2O + Keratan Sulfate I, Degradation Product 36 → H+ + Keratan Sulfate I, Degradation Product 37 + Sulfate  (lysosome)
   Genes: Gns
   MetaNetX MNXR104221

107. Beta-N-acetylhexosaminidase, lysosomal
   H2O + Keratan Sulfate I, Degradation Product 37 → N-Acetyl-D-Glucosamine + Keratan Sulfate I, Degradation Product 38  (lysosome)
   Genes: Hexa and Hexb
   MetaNetX MNXR101820

108. Beta-N-acetylhexosaminidase, lysosomal
   H2O + Keratan Sulfate I, Degradation Product 37 → N-Acetyl-D-Glucosamine + Keratan Sulfate I, Degradation Product 38  (lysosome)
   Genes: Hexa
   MetaNetX MNXR101820

109. Beta-N-acetylhexosaminidase, lysosomal
   H2O + Keratan Sulfate I, Degradation Product 37 → N-Acetyl-D-Glucosamine + Keratan Sulfate I, Degradation Product 38  (lysosome)
   Genes: Hexb
   MetaNetX MNXR101820

110. Galactose-6-sulfate sulfatase, lysosomal (reversible)
   H+ + Keratan Sulfate Ii (Core 2-Linked), Degradation Product 2 + Sulfate → H2O + Keratan Sulfate Ii (Core 2-Linked), Degradation Product 1  (lysosome)
   Genes: Ctsa and Glb1 and Galns and Neu1
   MetaNetX MNXR104222

111. Galactose-6-sulfate sulfatase, lysosomal
   H2O + Keratan Sulfate Ii (Core 2-Linked), Degradation Product 1 → H+ + Keratan Sulfate Ii (Core 2-Linked), Degradation Product 2 + Sulfate  (lysosome)
   Genes: Ctsa and Glb1 and Galns and Neu1
   MetaNetX MNXR104222

112. Beta-galactosidase, lysosomal
   2 H2O + Keratan Sulfate Ii (Core 2-Linked), Degradation Product 2 → 2 D-Galactose + Keratan Sulfate Ii (Core 2-Linked), Degradation Product 3  (lysosome)
   Genes: Ctsa and Glb1 and Galns and Neu1
   MetaNetX MNXR99940

113. Beta-N-acetylhexosaminidase A, lysosomal
   2 H2O + Keratan Sulfate Ii (Core 2-Linked), Degradation Product 3 → N-Acetyl-D-Glucosamine + H+ + Keratan Sulfate Ii (Core 2-Linked), Degradation Product 5 + Sulfate  (lysosome)
   Genes: Hexa
   MetaNetX MNXR101847

114. Beta-galactosidase, lysosomal
   H2O + Keratan Sulfate Ii (Core 2-Linked), Degradation Product 5 → D-Galactose + Keratan Sulfate Ii (Core 2-Linked), Degradation Product 6  (lysosome)
   Genes: Ctsa and Glb1 and Galns and Neu1
   MetaNetX MNXR99941

115. Beta-N-acetylhexosaminidase A, lysosomal
   2 H2O + Keratan Sulfate Ii (Core 2-Linked), Degradation Product 6 → N-Acetyl-D-Glucosamine + H+ + Keratan Sulfate Ii (Core 2-Linked), Degradation Product 8 + Sulfate  (lysosome)
   Genes: Hexa
   MetaNetX MNXR101848

116. Beta-galactosidase, lysosomal
   H2O + Keratan Sulfate Ii (Core 2-Linked), Degradation Product 8 → D-Galactose + Keratan Sulfate Ii (Core 2-Linked), Degradation Product 9  (lysosome)
   Genes: Ctsa and Glb1 and Galns and Neu1
   MetaNetX MNXR99942

117. Beta-N-acetylhexosaminidase, lysosomal
   H2O + Keratan Sulfate Ii (Core 2-Linked), Degradation Product 9 → N-Acetyl-D-Glucosamine + F1Alpha  (lysosome)
   Genes: Hexa and Hexb
   MetaNetX MNXR101825

118. Beta-galactosidase, lysosomal
   F1Alpha + H2O → Core 6 + D-Galactose  (lysosome)
   Genes: Ctsa and Glb1 and Galns and Neu1
   MetaNetX MNXR99943

119. N-acetylglucosaminidase, lysosomal
   Core 6 + H2O → Tn Antigen + N-Acetyl-D-Glucosamine  (lysosome)
   MetaNetX MNXR101903

120. Alpha-N-Acetylgalactosaminidase
   Tn Antigen + H+ + Uridine Diphosphate → Protein-Linked Serine Residue (Glycosaminoglycan Attachment Site) + Uridine-5'-Diphosphate-N-Acetyl-D-Galactosamine  (lysosome)
   Genes: Naga

121. N-acetylgalactosaminidase, alpha-
   Tn Antigen + H+ + Uridine Diphosphate → Protein-Linked Serine Or Threonine Residue (O-Glycosylation Site) + Uridine-5'-Diphosphate-N-Acetyl-D-Galactosamine  (lysosome)
   Genes: Naga
   MetaNetX MNXR100001

122. Beta-galactosidase, lysosomal
   F1Alpha + H2O → Core 6 + D-Galactose  (lysosome)
   Genes: Ctsa and Glb1
   MetaNetX MNXR99943

123. Beta-N-acetylhexosaminidase, lysosomal
   H2O + Keratan Sulfate Ii (Core 2-Linked), Degradation Product 9 → N-Acetyl-D-Glucosamine + F1Alpha  (lysosome)
   Genes: Hexa
   MetaNetX MNXR101825

124. Beta-N-acetylhexosaminidase, lysosomal
   H2O + Keratan Sulfate Ii (Core 2-Linked), Degradation Product 9 → N-Acetyl-D-Glucosamine + F1Alpha  (lysosome)
   Genes: Hexb
   MetaNetX MNXR101825

125. Beta-galactosidase, lysosomal
   H2O + Keratan Sulfate Ii (Core 2-Linked), Degradation Product 8 → D-Galactose + Keratan Sulfate Ii (Core 2-Linked), Degradation Product 9  (lysosome)
   Genes: Ctsa and Glb1
   MetaNetX MNXR99942

126. N-acetylglucosamine-6-sulfatase, lysosomal (reversible)
   H+ + Keratan Sulfate Ii (Core 2-Linked), Degradation Product 4 + Sulfate → H2O + Keratan Sulfate Ii (Core 2-Linked), Degradation Product 3  (lysosome)
   Genes: Gns
   MetaNetX MNXR104223

127. Beta-N-acetylhexosaminidase A, lysosomal
   2 H2O + Keratan Sulfate Ii (Core 2-Linked), Degradation Product 3 → N-Acetyl-D-Glucosamine + H+ + Keratan Sulfate Ii (Core 2-Linked), Degradation Product 5 + Sulfate  (lysosome)
   Genes: Hexa and Hexb
   MetaNetX MNXR101847

128. Beta-galactosidase, lysosomal
   H2O + Keratan Sulfate Ii (Core 2-Linked), Degradation Product 5 → D-Galactose + Keratan Sulfate Ii (Core 2-Linked), Degradation Product 6  (lysosome)
   Genes: Ctsa and Glb1
   MetaNetX MNXR99941

129. Beta-N-acetylhexosaminidase A, lysosomal
   2 H2O + Keratan Sulfate Ii (Core 2-Linked), Degradation Product 6 → N-Acetyl-D-Glucosamine + H+ + Keratan Sulfate Ii (Core 2-Linked), Degradation Product 8 + Sulfate  (lysosome)
   Genes: Hexa and Hexb
   MetaNetX MNXR101848

130. N-acetylglucosamine-6-sulfatase, lysosomal (reversible)
   H+ + Keratan Sulfate Ii (Core 2-Linked), Degradation Product 7 + Sulfate → H2O + Keratan Sulfate Ii (Core 2-Linked), Degradation Product 6  (lysosome)
   Genes: Gns
   MetaNetX MNXR104224

131. N-acetylglucosamine-6-sulfatase, lysosomal
   H2O + Keratan Sulfate Ii (Core 2-Linked), Degradation Product 6 → H+ + Keratan Sulfate Ii (Core 2-Linked), Degradation Product 7 + Sulfate  (lysosome)
   Genes: Gns
   MetaNetX MNXR104224

132. Beta-N-acetylhexosaminidase, lysosomal
   H2O + Keratan Sulfate Ii (Core 2-Linked), Degradation Product 7 → N-Acetyl-D-Glucosamine + Keratan Sulfate Ii (Core 2-Linked), Degradation Product 8  (lysosome)
   Genes: Hexa
   MetaNetX MNXR101824

133. Beta-N-acetylhexosaminidase, lysosomal
   H2O + Keratan Sulfate Ii (Core 2-Linked), Degradation Product 7 → N-Acetyl-D-Glucosamine + Keratan Sulfate Ii (Core 2-Linked), Degradation Product 8  (lysosome)
   Genes: Hexb
   MetaNetX MNXR101824

134. Beta-N-acetylhexosaminidase, lysosomal
   H2O + Keratan Sulfate Ii (Core 2-Linked), Degradation Product 7 → N-Acetyl-D-Glucosamine + Keratan Sulfate Ii (Core 2-Linked), Degradation Product 8  (lysosome)
   Genes: Hexa and Hexb
   MetaNetX MNXR101824

135. Galactose-6-sulfate sulfatase, lysosomal (reversible)
   H+ + Keratan Sulfate Ii (Core 4-Linked), Degradation Product 2 + Sulfate → H2O + Keratan Sulfate Ii (Core 4-Linked), Degradation Product 1  (lysosome)
   Genes: Ctsa and Glb1 and Galns and Neu1
   MetaNetX MNXR104225

136. Galactose-6-sulfate sulfatase, lysosomal
   H2O + Keratan Sulfate Ii (Core 4-Linked), Degradation Product 1 → H+ + Keratan Sulfate Ii (Core 4-Linked), Degradation Product 2 + Sulfate  (lysosome)
   Genes: Ctsa and Glb1 and Galns and Neu1
   MetaNetX MNXR104225

137. Beta-galactosidase, lysosomal
   2 H2O + Keratan Sulfate Ii (Core 4-Linked), Degradation Product 2 → 2 D-Galactose + Keratan Sulfate Ii (Core 4-Linked), Degradation Product 3  (lysosome)
   Genes: Ctsa and Glb1 and Galns and Neu1
   MetaNetX MNXR99945

138. Beta-N-acetylhexosaminidase A, lysosomal
   3 H2O + Keratan Sulfate Ii (Core 4-Linked), Degradation Product 3 → 2 N-Acetyl-D-Glucosamine + H+ + Keratan Sulfate Ii (Core 2-Linked), Degradation Product 5 + Sulfate  (lysosome)
   Genes: Hexa
   MetaNetX MNXR101849

139. N-acetylglucosamine-6-sulfatase, lysosomal (reversible)
   H+ + Keratan Sulfate Ii (Core 4-Linked), Degradation Product 4 + Sulfate → H2O + Keratan Sulfate Ii (Core 4-Linked), Degradation Product 3  (lysosome)
   Genes: Gns
   MetaNetX MNXR104226

140. Beta-N-acetylhexosaminidase A, lysosomal
   3 H2O + Keratan Sulfate Ii (Core 4-Linked), Degradation Product 3 → 2 N-Acetyl-D-Glucosamine + H+ + Keratan Sulfate Ii (Core 2-Linked), Degradation Product 5 + Sulfate  (lysosome)
   Genes: Hexa and Hexb
   MetaNetX MNXR101849

141. N-acetylglucosamine-6-sulfatase, lysosomal
   H2O + Keratan Sulfate Ii (Core 4-Linked), Degradation Product 3 → H+ + Keratan Sulfate Ii (Core 4-Linked), Degradation Product 4 + Sulfate  (lysosome)
   Genes: Gns
   MetaNetX MNXR104226

142. Beta-N-acetylhexosaminidase, lysosomal
   2 H2O + Keratan Sulfate Ii (Core 4-Linked), Degradation Product 4 → 2 N-Acetyl-D-Glucosamine + Keratan Sulfate Ii (Core 2-Linked), Degradation Product 5  (lysosome)
   Genes: Hexa and Hexb
   MetaNetX MNXR101826

143. Beta-N-acetylhexosaminidase, lysosomal
   2 H2O + Keratan Sulfate Ii (Core 4-Linked), Degradation Product 4 → 2 N-Acetyl-D-Glucosamine + Keratan Sulfate Ii (Core 2-Linked), Degradation Product 5  (lysosome)
   Genes: Hexa
   MetaNetX MNXR101826

144. Beta-N-acetylhexosaminidase, lysosomal
   2 H2O + Keratan Sulfate Ii (Core 4-Linked), Degradation Product 4 → 2 N-Acetyl-D-Glucosamine + Keratan Sulfate Ii (Core 2-Linked), Degradation Product 5  (lysosome)
   Genes: Hexb
   MetaNetX MNXR101826

145. Beta-galactosidase, lysosomal
   2 H2O + Keratan Sulfate Ii (Core 4-Linked), Degradation Product 2 → 2 D-Galactose + Keratan Sulfate Ii (Core 4-Linked), Degradation Product 3  (lysosome)
   Genes: Ctsa and Glb1
   MetaNetX MNXR99945

146. N-acetylglucosamine-6-sulfatase, lysosomal
   H2O + Keratan Sulfate Ii (Core 2-Linked), Degradation Product 3 → H+ + Keratan Sulfate Ii (Core 2-Linked), Degradation Product 4 + Sulfate  (lysosome)
   Genes: Gns
   MetaNetX MNXR104223

147. Beta-N-acetylhexosaminidase, lysosomal
   H2O + Keratan Sulfate Ii (Core 2-Linked), Degradation Product 4 → N-Acetyl-D-Glucosamine + Keratan Sulfate Ii (Core 2-Linked), Degradation Product 5  (lysosome)
   Genes: Hexa and Hexb
   MetaNetX MNXR101823

148. Beta-N-acetylhexosaminidase, lysosomal
   H2O + Keratan Sulfate Ii (Core 2-Linked), Degradation Product 4 → N-Acetyl-D-Glucosamine + Keratan Sulfate Ii (Core 2-Linked), Degradation Product 5  (lysosome)
   Genes: Hexa
   MetaNetX MNXR101823

149. Beta-N-acetylhexosaminidase, lysosomal
   H2O + Keratan Sulfate Ii (Core 2-Linked), Degradation Product 4 → N-Acetyl-D-Glucosamine + Keratan Sulfate Ii (Core 2-Linked), Degradation Product 5  (lysosome)
   Genes: Hexb
   MetaNetX MNXR101823

150. Beta-galactosidase, lysosomal
   2 H2O + Keratan Sulfate Ii (Core 2-Linked), Degradation Product 2 → 2 D-Galactose + Keratan Sulfate Ii (Core 2-Linked), Degradation Product 3  (lysosome)
   Genes: Ctsa and Glb1
   MetaNetX MNXR99940

151. N-acetylglucosamine-6-sulfatase, lysosomal
   H2O + Keratan Sulfate I, Degradation Product 6 → H+ + Keratan Sulfate I, Degradation Product 7 + Sulfate  (lysosome)
   Genes: Gns
   MetaNetX MNXR104210

152. Beta-N-acetylhexosaminidase, lysosomal
   2 H2O + Keratan Sulfate I, Degradation Product 7 → 2 N-Acetyl-D-Glucosamine + Keratan Sulfate I, Degradation Product 8  (lysosome)
   Genes: Hexa
   MetaNetX MNXR101809

153. Beta-N-acetylhexosaminidase, lysosomal
   2 H2O + Keratan Sulfate I, Degradation Product 7 → 2 N-Acetyl-D-Glucosamine + Keratan Sulfate I, Degradation Product 8  (lysosome)
   Genes: Hexb
   MetaNetX MNXR101809

154. Beta-N-acetylhexosaminidase, lysosomal
   2 H2O + Keratan Sulfate I, Degradation Product 7 → 2 N-Acetyl-D-Glucosamine + Keratan Sulfate I, Degradation Product 8  (lysosome)
   Genes: Hexa and Hexb
   MetaNetX MNXR101809

155. Beta-galactosidase, lysosomal
   2 H2O + Keratan Sulfate I, Degradation Product 5 → 2 D-Galactose + Keratan Sulfate I, Degradation Product 6  (lysosome)
   Genes: Ctsa and Glb1
   MetaNetX MNXR99946

156. Sialidase, lysosomal
   H2O + Keratan Sulfate Ii (Core 2-Linked) → N-Acetylneuraminate + Keratan Sulfate Ii (Core 2-Linked), Degradation Product 1  (lysosome)
   Genes: Ctsa and Glb1 and Galns and Neu1
   MetaNetX MNXR104387

157. Sialidase, lysosomal
   H2O + Keratan Sulfate Ii (Core 4-Linked) → N-Acetylneuraminate + Keratan Sulfate Ii (Core 4-Linked), Degradation Product 1  (lysosome)
   Genes: Ctsa and Glb1 and Galns and Neu1
   MetaNetX MNXR104388

Genes: Fuca2, Fuca1, Ctsa, Glb1, Galns, Neu1, Aga, Naga, Hexa, Hexb, Gns

Subsystem: Keratan sulfate degradation